Model Exported from COBRA Toolbox (emilpaulitz/PCM): diacylglycerol synthesis, chloroplast
Organism: an organism or community that the file does not name
3 reactions.

reaction | equation | compartment | EC | gene rule | PMID
PAP_h1: phosphatic acid phosphatase | H2O, water [chloroplast] + [GP1001] PA(16:0/16:0) [chloroplastMembrane] → Orthophosphate [chloroplast] + [GL0201] DG(16:0/16:0) [chloroplastMembrane] | several | 3.1.3.4 | - | 17652095
PAP_h2: phosphatic acid phosphatase | H2O, water [chloroplast] + [GP1001] PA(18:1(9Z)/16:0), prokaryotic [chloroplastMembrane] → Orthophosphate [chloroplast] + [GL0201] DG(18:1(9Z)/16:0), prokaryotic [chloroplastMembrane] | several | 3.1.3.4 | - | 17652095
PAP_h4: phosphatic acid phosphatase | H2O, water [chloroplast] + [GP1001] PA(18:2(9Z,12Z)/18:2(9Z,12Z)) [chloroplastMembrane] → Orthophosphate [chloroplast] + [GL0201] DG(18:2(9Z,12Z)/18:2(9Z,12Z)) [chloroplastMembrane] | several | 3.1.3.4 | - | 17652095